UDP-N-acetyl-D-galactosamine biosynthesis III in an organism or community that the file does not name
Subsystem of filtered-Reactions.tbl (DriesClose/Validation-PaRMMoSaHN), a genome-scale metabolic model of an organism or community that the file does not name. It holds 6 reactions and 2 genes.

1. D-glucose-6-phosphate aldose-ketose-isomerase (rxn00558_c0), EC 5.3.1.9
   D-glucose-6-phosphate <-> D-fructose-6-phosphate  (cytosol)
   Genes: BCPNCO_13750

2. L-glutamine:D-fructose-6-phosphate isomerase (deaminating) (rxn00555_c0), EC 2.6.1.16, 5.3.1.19
   L-Glutamine + D-fructose-6-phosphate <-> L-Glutamate + D-Glucosamine phosphate  (cytosol)
   Genes: BCPNCO_00925

3. L-glutamine:D-fructose-6-phosphate isomerase (deaminating) (rxn15064_c0), EC 2.6.1.16, 5.3.1.19
   L-Glutamine + 6-O-phosphonato-beta-D-fructofuranose <-> L-Glutamate + D-Glucosamine phosphate  (cytosol)
   Genes: BCPNCO_00925

4. beta-D-Glucose 6-phosphate ketol-isomerase (rxn02380_c0), EC 5.3.1.9
   beta-D-Glucose 6-phosphate <-> D-fructose-6-phosphate  (cytosol)
   Genes: BCPNCO_13750

5. alpha-D-Glucose 6-phosphate ketol-isomerase (rxn01977_c0), EC 5.3.1.9
   D-glucose-6-phosphate <-> beta-D-Glucose 6-phosphate  (cytosol)
   Genes: BCPNCO_13750

6. alpha-D-Glucose 6-phosphate ketol-isomerase (rxn15364_c0), EC 5.3.1.9
   6-O-phosphonato-alpha-D-glucopyranose <-> 6-O-phosphonato-beta-D-fructofuranose  (cytosol)
   Genes: BCPNCO_13750

Genes: BCPNCO_00925, BCPNCO_13750